One subsystem of P1_H11 (Mvgnu/glyclact), a genome-scale metabolic model of an organism or community that the file does not name: 280 reactions and 18 genes (part 2 of 3).
The model file names no subsystems; reactions are grouped by the subsystem or pathway that their identifiers have in BiGG, VMH, KEGG or MetaCyc, so a group may be only a fragment of its pathway.

- D-Xylonate [extracellular space] <-> D-Xylonate [periplasm]. D-xylonate transport via diffusion (extracellular), encoded by NHGGOKFI_00014 or NHGGOKFI_02617.
- D-Lactate [extracellular space] <-> D-Lactate [periplasm]. D-lactate transport via diffusion (extracellular to periplasm), encoded by NHGGOKFI_00014 or NHGGOKFI_00762 or NHGGOKFI_02337 or NHGGOKFI_02617 or NHGGOKFI_02797 or NHGGOKFI_02969. MetaNetX MNXR97840.
- Ethanolamine [extracellular space] <-> Ethanolamine [periplasm]. Ethanolamine transport via diffusion (extracellular), encoded by NHGGOKFI_00014 or NHGGOKFI_00762 or NHGGOKFI_02337 or NHGGOKFI_02617 or NHGGOKFI_02797 or NHGGOKFI_02969. Rhea 32747, 32748; MetaNetX MNXR97974.
- Ethanesulfonate [extracellular space] <-> Ethanesulfonate [periplasm]. Ethanesulfonate transport via diffusion (extracellular to periplasm), encoded by NHGGOKFI_00014 or NHGGOKFI_00762 or NHGGOKFI_02337 or NHGGOKFI_02617 or NHGGOKFI_02797 or NHGGOKFI_02969 or NHGGOKFI_03023 or NHGGOKFI_03992. MetaNetX MNXR97978.
- Ethanol [extracellular space] <-> Ethanol [periplasm]. Ethanol transport via diffusion (extracellular to periplasm), encoded by NHGGOKFI_00014 or NHGGOKFI_00762 or NHGGOKFI_02337 or NHGGOKFI_02617 or NHGGOKFI_02797 or NHGGOKFI_02969 or NHGGOKFI_03023 or NHGGOKFI_03992. Rhea 35267, 35268; MetaNetX MNXR97980.
- D-Fructose 6-phosphate [extracellular space] <-> D-Fructose 6-phosphate [periplasm]. Fructose 6-phosphate transport via diffusion (extracellular to periplasm), encoded by NHGGOKFI_00014 or NHGGOKFI_00762 or NHGGOKFI_02337 or NHGGOKFI_02617 or NHGGOKFI_02797 or NHGGOKFI_02969. MetaNetX MNXR99076.
- Formaldehyde [extracellular space] <-> Formaldehyde [periplasm]. Formaldehyde transport via diffusion (extracellular to periplasm), encoded by NHGGOKFI_00014 or NHGGOKFI_00762 or NHGGOKFI_02337 or NHGGOKFI_02617 or NHGGOKFI_02797 or NHGGOKFI_02969. MetaNetX MNXR99238.
- Fe2+ [extracellular space] <-> Fe2+ [periplasm]. Iron (II) transport via diffusion (extracellular to periplasm), encoded by NHGGOKFI_00014 or NHGGOKFI_00762 or NHGGOKFI_02337 or NHGGOKFI_02617 or NHGGOKFI_02797 or NHGGOKFI_02969 or NHGGOKFI_03023 or NHGGOKFI_03553 or NHGGOKFI_03992. Rhea 28486, 28487; MetaNetX MNXR99505.
- Iron (Fe3+) [extracellular space] <-> Iron (Fe3+) [periplasm]. Iron (III) transport via diffusion (extracellular to periplasm), encoded by NHGGOKFI_00014 or NHGGOKFI_00762 or NHGGOKFI_02337 or NHGGOKFI_02617 or NHGGOKFI_02797 or NHGGOKFI_02969 or NHGGOKFI_03023 or NHGGOKFI_03992. Rhea 34971, 34972; MetaNetX MNXR99522.
- Formate [extracellular space] <-> Formate [periplasm]. Formate transport via diffusion (extracellular to periplasm), encoded by NHGGOKFI_00014 or NHGGOKFI_00762 or NHGGOKFI_02337 or NHGGOKFI_02617 or NHGGOKFI_02797 or NHGGOKFI_02969 or NHGGOKFI_03023 or NHGGOKFI_03992. Rhea 29679, 29680; MetaNetX MNXR99620.
- Fructoselysine [extracellular space] <-> Fructoselysine [periplasm]. Fructoselysine transporter via diffusion (extracellular), encoded by NHGGOKFI_00014 or NHGGOKFI_00762 or NHGGOKFI_02337 or NHGGOKFI_02617 or NHGGOKFI_02797 or NHGGOKFI_02969. Rhea 28454, 28455; MetaNetX MNXR99657.
- D-Fructuronate [extracellular space] <-> D-Fructuronate [periplasm]. D-fructuronate transport via diffusion (extracellular), encoded by NHGGOKFI_00014 or NHGGOKFI_00762 or NHGGOKFI_02337 or NHGGOKFI_02617 or NHGGOKFI_02797 or NHGGOKFI_02969. MetaNetX MNXR99659.
- D-Fructose [extracellular space] <-> D-Fructose [periplasm]. D-fructose transport via diffusion (extracellular to periplasm), encoded by NHGGOKFI_00014 or NHGGOKFI_00762 or NHGGOKFI_02337 or NHGGOKFI_02557 or NHGGOKFI_02617 or NHGGOKFI_02797 or NHGGOKFI_02969. MetaNetX MNXR99663.
- L-Fucose [extracellular space] <-> L-Fucose [periplasm]. L-fucose transport via diffusion (extracellular to periplasm), encoded by NHGGOKFI_00014 or NHGGOKFI_00762 or NHGGOKFI_02337 or NHGGOKFI_02617 or NHGGOKFI_02797 or NHGGOKFI_02969. MetaNetX MNXR99704.
- Fumarate [extracellular space] <-> Fumarate [periplasm]. Fumarate transport via diffusion (extracellular to periplasm), encoded by NHGGOKFI_00014 or NHGGOKFI_00762 or NHGGOKFI_02337 or NHGGOKFI_02617 or NHGGOKFI_02797 or NHGGOKFI_02969. MetaNetX MNXR99715.
- Fusidic acid [extracellular space] <-> Fusidic acid [periplasm]. Fusidic acid transport via diffusion (extracellular to periplasm), encoded by NHGGOKFI_00014 or NHGGOKFI_02617 or NHGGOKFI_02969. Rhea 35103, 35104; MetaNetX MNXR99717.
- D-Glucose 1-phosphate [extracellular space] <-> D-Glucose 1-phosphate [periplasm]. D-glucose 1-phosphate transport via diffusion, encoded by NHGGOKFI_00014 or NHGGOKFI_00762 or NHGGOKFI_02337 or NHGGOKFI_02617 or NHGGOKFI_02797 or NHGGOKFI_02969. MetaNetX MNXR99849.
- Sn-Glycero-3-phosphocholine [extracellular space] <-> Sn-Glycero-3-phosphocholine [periplasm]. Glycero-3-phosphocholine transport via diffusion (extracellular to periplasm), encoded by NHGGOKFI_00014 or NHGGOKFI_00762 or NHGGOKFI_02337 or NHGGOKFI_02617 or NHGGOKFI_02797 or NHGGOKFI_02969. Rhea 32911, 32912; MetaNetX MNXR99874.
- Sn-Glycero-3-phosphoethanolamine [extracellular space] <-> Sn-Glycero-3-phosphoethanolamine [periplasm]. Glycero-3-phosphoethanolamine transport via diffusion (extracellular to periplasm), encoded by NHGGOKFI_00014 or NHGGOKFI_00762 or NHGGOKFI_02337 or NHGGOKFI_02617 or NHGGOKFI_02797 or NHGGOKFI_02969. MetaNetX MNXR99884.
- Glycerophosphoglycerol [extracellular space] <-> Glycerophosphoglycerol [periplasm]. Glycerophoglycerol transport via diffusion (extracellular to periplasm), encoded by NHGGOKFI_00014 or NHGGOKFI_00762 or NHGGOKFI_02337 or NHGGOKFI_02617 or NHGGOKFI_02797 or NHGGOKFI_02969. MetaNetX MNXR99886.
- Sn-Glycero-3-phospho-1-inositol [extracellular space] <-> Sn-Glycero-3-phospho-1-inositol [periplasm]. Glycero-3-phospho-1-inositol transport via diffusion (extracellular to periplasm), encoded by NHGGOKFI_00014 or NHGGOKFI_00762 or NHGGOKFI_02337 or NHGGOKFI_02617 or NHGGOKFI_02797 or NHGGOKFI_02969. Rhea 32915, 32916; MetaNetX MNXR99888.
- Glycerophosphoserine [extracellular space] <-> Glycerophosphoserine [periplasm]. Glycerophosphserine transport via diffusion (extracellular to periplasm), encoded by NHGGOKFI_00014 or NHGGOKFI_00762 or NHGGOKFI_02337 or NHGGOKFI_02617 or NHGGOKFI_02797 or NHGGOKFI_02969. MetaNetX MNXR99893.
- D-Glucose 6-phosphate [extracellular space] <-> D-Glucose 6-phosphate [periplasm]. Glucose 6-phosphate transport via diffusion (extracellular to periplasm), encoded by NHGGOKFI_00014 or NHGGOKFI_00762 or NHGGOKFI_02337 or NHGGOKFI_02617 or NHGGOKFI_02797 or NHGGOKFI_02969. MetaNetX MNXR99915.
- Alpha-D-Galactose 1-phosphate [extracellular space] <-> Alpha-D-Galactose 1-phosphate [periplasm]. D-galactose 1-phosphate transport via diffusion (extracellular to periplasm), encoded by NHGGOKFI_00014 or NHGGOKFI_00762 or NHGGOKFI_02337 or NHGGOKFI_02617 or NHGGOKFI_02797 or NHGGOKFI_02969. MetaNetX MNXR99923.
- D Galactosamine C6H13NO5 [extracellular space] <-> D Galactosamine C6H13NO5 [periplasm]. D Galactosamine transport transport via diffusion extracellular to periplasm, encoded by NHGGOKFI_00014 or NHGGOKFI_02617 or NHGGOKFI_02969. MetaNetX MNXR99933.
- Beta D-Galactose [extracellular space] <-> Beta D-Galactose [periplasm]. Beta D-galactose transport via diffusion (extracellular to periplasm), encoded by NHGGOKFI_00014 or NHGGOKFI_00762 or NHGGOKFI_02337 or NHGGOKFI_02617 or NHGGOKFI_02797 or NHGGOKFI_02969. MetaNetX MNXR99953.
- L-Galactonate [extracellular space] <-> L-Galactonate [periplasm]. L-galactonate transport via diffusion (extracellular to periplasm), encoded by NHGGOKFI_00014 or NHGGOKFI_00762 or NHGGOKFI_02337 or NHGGOKFI_02617 or NHGGOKFI_02797 or NHGGOKFI_02969. MetaNetX MNXR99959.
- D-Galactonate [extracellular space] <-> D-Galactonate [periplasm]. D-galactonate transport via diffusion (extracellular to periplasm), encoded by NHGGOKFI_00014 or NHGGOKFI_00762 or NHGGOKFI_02337 or NHGGOKFI_02617 or NHGGOKFI_02797 or NHGGOKFI_02969. MetaNetX MNXR99961.
- D-Galactarate [extracellular space] <-> D-Galactarate [periplasm]. D-galactarte transport via diffusion (extracellular to periplasm), encoded by NHGGOKFI_00014 or NHGGOKFI_00762 or NHGGOKFI_02337 or NHGGOKFI_02617 or NHGGOKFI_02797 or NHGGOKFI_02969. Rhea 28478, 28479; MetaNetX MNXR99963.
- Galactitol [extracellular space] <-> Galactitol [periplasm]. Galactitol transport via diffusion (extracellular to periplasm), encoded by NHGGOKFI_00014 or NHGGOKFI_00762 or NHGGOKFI_02337 or NHGGOKFI_02617 or NHGGOKFI_02797 or NHGGOKFI_02969. Rhea 33143, 33144; MetaNetX MNXR100019.
- D-Galacturonate [extracellular space] <-> D-Galacturonate [periplasm]. D-galacturonate transport via diffusion (extracellular to periplasm), encoded by NHGGOKFI_00014 or NHGGOKFI_00762 or NHGGOKFI_02337 or NHGGOKFI_02617 or NHGGOKFI_02797 or NHGGOKFI_02969 or NHGGOKFI_03023 or NHGGOKFI_03992. MetaNetX MNXR100021.
- D-Galactose [extracellular space] <-> D-Galactose [periplasm]. D-galactose transport via diffusion (extracellular to periplasm), encoded by NHGGOKFI_00014 or NHGGOKFI_00762 or NHGGOKFI_02337 or NHGGOKFI_02617 or NHGGOKFI_02797 or NHGGOKFI_02969. Rhea 34915, 34916; MetaNetX MNXR100025.
- D-Glucosamine 6-phosphate [extracellular space] <-> D-Glucosamine 6-phosphate [periplasm]. D-glucosamine 6-phosphate transport via diffusion (extracellular to periplasm), encoded by NHGGOKFI_00014 or NHGGOKFI_00762 or NHGGOKFI_02337 or NHGGOKFI_02617 or NHGGOKFI_02797 or NHGGOKFI_02969. MetaNetX MNXR100031.
- D-Glucosamine [extracellular space] <-> D-Glucosamine [periplasm]. D-glucosamine transport via diffusion (extracellular to periplasm), encoded by NHGGOKFI_00014 or NHGGOKFI_00762 or NHGGOKFI_02337 or NHGGOKFI_02617 or NHGGOKFI_02797 or NHGGOKFI_02969. MetaNetX MNXR100035.
- Gamma-butyrobetaine [extracellular space] <-> Gamma-butyrobetaine [periplasm]. Gamma-butyrobetaine transport via diffusion (extracellular to periplasm), encoded by NHGGOKFI_00014 or NHGGOKFI_00762 or NHGGOKFI_02617 or NHGGOKFI_02797 or NHGGOKFI_02969. Rhea 32835, 32836; MetaNetX MNXR100053.
- GDP [extracellular space] <-> GDP [periplasm]. GDP transport via diffusion (extracellular to periplasm), encoded by NHGGOKFI_00014 or NHGGOKFI_00762 or NHGGOKFI_02337 or NHGGOKFI_02617 or NHGGOKFI_02797 or NHGGOKFI_02969. MetaNetX MNXR100096.
- D-Gluconate [extracellular space] <-> D-Gluconate [periplasm]. D-gluconate transport via diffusion (extracellular to periplasm), encoded by NHGGOKFI_00014 or NHGGOKFI_00762 or NHGGOKFI_02337 or NHGGOKFI_02617 or NHGGOKFI_02797 or NHGGOKFI_02969. MetaNetX MNXR100210.
- D-Glucarate [extracellular space] <-> D-Glucarate [periplasm]. D-glucarate transport via diffusion (extracellular to periplasm), encoded by NHGGOKFI_00014 or NHGGOKFI_00762 or NHGGOKFI_02337 or NHGGOKFI_02617 or NHGGOKFI_02797 or NHGGOKFI_02969. Rhea 28474, 28475; MetaNetX MNXR100222.
- D-Glucuronate 1-phosphate [extracellular space] <-> D-Glucuronate 1-phosphate [periplasm]. D-glucuronate 1-phosphate transport via diffusion (extracellular to periplasm), encoded by NHGGOKFI_00014 or NHGGOKFI_00762 or NHGGOKFI_02337 or NHGGOKFI_02617 or NHGGOKFI_02797 or NHGGOKFI_02969. MetaNetX MNXR100231.
- D-Glucuronate [extracellular space] <-> D-Glucuronate [periplasm]. D-glucuronat transport via diffusion (extracellular to periplasm), encoded by NHGGOKFI_00014 or NHGGOKFI_00762 or NHGGOKFI_02337 or NHGGOKFI_02617 or NHGGOKFI_02797 or NHGGOKFI_02969 or NHGGOKFI_03023 or NHGGOKFI_03992. MetaNetX MNXR100235.
- D-Glucose [extracellular space] <-> D-Glucose [periplasm]. Glucose transport via diffusion (extracellular to periplasm), encoded by NHGGOKFI_00014 or NHGGOKFI_02557 or NHGGOKFI_02617 or NHGGOKFI_02969. MetaNetX MNXR100188.
- L-Glutamine [extracellular space] <-> L-Glutamine [periplasm]. L-glutamine transport via diffusion (extracellular to periplasm), encoded by NHGGOKFI_00014 or NHGGOKFI_00762 or NHGGOKFI_02337 or NHGGOKFI_02617 or NHGGOKFI_02797 or NHGGOKFI_02969. MetaNetX MNXR100259.
- L-Glutamate [extracellular space] <-> L-Glutamate [periplasm]. L-glutamate transport via diffusion (extracellular to periplasm), encoded by NHGGOKFI_00014 or NHGGOKFI_00762 or NHGGOKFI_02337 or NHGGOKFI_02617 or NHGGOKFI_02797 or NHGGOKFI_02969. MetaNetX MNXR100301.
- D-Glyceraldehyde [extracellular space] <-> D-Glyceraldehyde [periplasm]. Glyceraldehyde transport via diffusion (extracellular to periplasm), encoded by NHGGOKFI_00014 or NHGGOKFI_00762 or NHGGOKFI_02337 or NHGGOKFI_02617 or NHGGOKFI_02797 or NHGGOKFI_02969. MetaNetX MNXR100311.
- Glycine betaine [extracellular space] <-> Glycine betaine [periplasm]. Glycine betaine transport via diffusion (extracellular to periplasm), encoded by NHGGOKFI_00014 or NHGGOKFI_02337 or NHGGOKFI_02617 or NHGGOKFI_02797 or NHGGOKFI_02969. Rhea 28943, 28944; MetaNetX MNXR100317.
- Glycerol 2-phosphate [extracellular space] <-> Glycerol 2-phosphate [periplasm]. Glycerol-2-phosphate transport via diffusion (extracellular to periplasm), encoded by NHGGOKFI_00014 or NHGGOKFI_00762 or NHGGOKFI_02337 or NHGGOKFI_02617 or NHGGOKFI_02797 or NHGGOKFI_02969. MetaNetX MNXR100319.
- Glycerol 3-phosphate [extracellular space] <-> Glycerol 3-phosphate [periplasm]. Glycerol-3-phosphate transport via diffusion (extracellular to periplasm), encoded by NHGGOKFI_00014 or NHGGOKFI_00762 or NHGGOKFI_02337 or NHGGOKFI_02617 or NHGGOKFI_02797 or NHGGOKFI_02969. Rhea 34967, 34968; MetaNetX MNXR100308.
- (R)-Glycerate [extracellular space] <-> (R)-Glycerate [periplasm]. D-glycerate transport via diffusion (extracellular to periplasm), encoded by NHGGOKFI_00014 or NHGGOKFI_00762 or NHGGOKFI_02337 or NHGGOKFI_02617 or NHGGOKFI_02797 or NHGGOKFI_02969. MetaNetX MNXR100323.
- Glycolate [extracellular space] <-> Glycolate [periplasm]. Glycolate transport via diffusion (extracellular to periplasm), encoded by NHGGOKFI_00014 or NHGGOKFI_00762 or NHGGOKFI_02337 or NHGGOKFI_02617 or NHGGOKFI_02797 or NHGGOKFI_02969. Rhea 29447, 29448; MetaNetX MNXR100333.
- Glycerol [extracellular space] <-> Glycerol [periplasm]. Glycerol transport via diffusion (extracellular to periplasm), encoded by NHGGOKFI_00014 or NHGGOKFI_00762 or NHGGOKFI_02337 or NHGGOKFI_02557 or NHGGOKFI_02617 or NHGGOKFI_02797 or NHGGOKFI_02969 or NHGGOKFI_03023 or NHGGOKFI_03992. Rhea 29675, 29676; MetaNetX MNXR100343.
- Glycine [extracellular space] <-> Glycine [periplasm]. Glycine transport via diffusion (extracellular to periplasm), encoded by NHGGOKFI_00014 or NHGGOKFI_00762 or NHGGOKFI_02337 or NHGGOKFI_02617 or NHGGOKFI_02797 or NHGGOKFI_02969. MetaNetX MNXR100371.
- GMP [extracellular space] <-> GMP [periplasm]. GMP transport via diffusion (extracellular to periplasm), encoded by NHGGOKFI_00014 or NHGGOKFI_00762 or NHGGOKFI_02337 or NHGGOKFI_02617 or NHGGOKFI_02797 or NHGGOKFI_02969. MetaNetX MNXR100386.
- Guanosine [extracellular space] <-> Guanosine [periplasm]. Guanosine transport via diffusion (extracellular to periplasm), encoded by NHGGOKFI_00014 or NHGGOKFI_00762 or NHGGOKFI_02337 or NHGGOKFI_02617 or NHGGOKFI_02797 or NHGGOKFI_02969. MetaNetX MNXR100433.
- Reduced glutathione [extracellular space] <-> Reduced glutathione [periplasm]. Glutathione transport via diffusion (extracellular to periplasm), encoded by NHGGOKFI_00014 or NHGGOKFI_00762 or NHGGOKFI_02337 or NHGGOKFI_02617 or NHGGOKFI_02797 or NHGGOKFI_02969. MetaNetX MNXR100449.
- GTP [extracellular space] <-> GTP [periplasm]. GTP transport via diffusion (extracellular to periplasm), encoded by NHGGOKFI_00014 or NHGGOKFI_00762 or NHGGOKFI_02337 or NHGGOKFI_02617 or NHGGOKFI_02797 or NHGGOKFI_02969. MetaNetX MNXR100462.
- Hydrogen peroxide [extracellular space] <-> Hydrogen peroxide [periplasm]. Hydrogen peroxide transport via diffusion (external), encoded by NHGGOKFI_00014 or NHGGOKFI_00762 or NHGGOKFI_02337 or NHGGOKFI_02617 or NHGGOKFI_02797 or NHGGOKFI_02969 (can also be spontaneous). MetaNetX MNXR98640.
- H2O [extracellular space] <-> H2O [periplasm]. H2O transport via diffusion (extracellular to periplasm), encoded by NHGGOKFI_00014 or NHGGOKFI_00741 or NHGGOKFI_00762 or NHGGOKFI_00984 or NHGGOKFI_02337 or NHGGOKFI_02617 or NHGGOKFI_02797 or NHGGOKFI_02969 or NHGGOKFI_03023 or NHGGOKFI_03698 or NHGGOKFI_03992 or NHGGOKFI_04239 (can also be spontaneous). Rhea 29667, 29668; MetaNetX MNXR98641.
- Hydrogen sulfide [extracellular space] <-> Hydrogen sulfide [periplasm]. H2s transport via diffusion (extracellular to periplasm), encoded by NHGGOKFI_00014 or NHGGOKFI_00762 or NHGGOKFI_02337 or NHGGOKFI_02617 or NHGGOKFI_02797 or NHGGOKFI_02969. MetaNetX MNXR100494.
- Hydrogen [extracellular space] <-> Hydrogen [periplasm]. Hydrogen transport via diffusion (extracellular to periplasm), encoded by NHGGOKFI_00014 or NHGGOKFI_00762 or NHGGOKFI_02337 or NHGGOKFI_02617 or NHGGOKFI_02797 or NHGGOKFI_02969 or NHGGOKFI_03023 or NHGGOKFI_03992. MetaNetX MNXR100495.
- 3-hydroxycinnamic acid [extracellular space] <-> 3-hydroxycinnamic acid [periplasm]. 3-hydroxycinnamic acid transport via diffusion (extracellular to periplasm), encoded by NHGGOKFI_00014 or NHGGOKFI_00762 or NHGGOKFI_02337 or NHGGOKFI_02617 or NHGGOKFI_02797 or NHGGOKFI_02969. MetaNetX MNXR100571.
- Mercury charged 2 [extracellular space] <-> Mercury charged 2 [periplasm]. Mercury (Hg+2) transport via diffusion (extracellular to periplasm), encoded by NHGGOKFI_00014 or NHGGOKFI_00762 or NHGGOKFI_02337 or NHGGOKFI_02617 or NHGGOKFI_02797 or NHGGOKFI_02969. Rhea 32815, 32816; MetaNetX MNXR100625.
- L-Histidine [extracellular space] <-> L-Histidine [periplasm]. L-histidine transport via diffusion (extracellular to periplasm), encoded by NHGGOKFI_00014 or NHGGOKFI_00762 or NHGGOKFI_02337 or NHGGOKFI_02617 or NHGGOKFI_02797 or NHGGOKFI_02969. MetaNetX MNXR100649.
- L-Homoserine [extracellular space] <-> L-Homoserine [periplasm]. L-homoserine transport via diffusion (extracellular to periplasm), encoded by NHGGOKFI_00014 or NHGGOKFI_00762 or NHGGOKFI_02337 or NHGGOKFI_02617 or NHGGOKFI_02797 or NHGGOKFI_02969. MetaNetX MNXR100678.
- 3-(3-hydroxy-phenyl)propionate [extracellular space] <-> 3-(3-hydroxy-phenyl)propionate [periplasm]. 3-(3-hydroxyphenyl)propionate transport via diffusion (extracellular to periplasm), encoded by NHGGOKFI_00014 or NHGGOKFI_00762 or NHGGOKFI_02337 or NHGGOKFI_02617 or NHGGOKFI_02797 or NHGGOKFI_02969. MetaNetX MNXR100697.
- Hexanoate (n-C6:0) [extracellular space] <-> Hexanoate (n-C6:0) [periplasm]. Hexanoate transport via diffusion (extracellular to periplasm), encoded by NHGGOKFI_00014 or NHGGOKFI_00762 or NHGGOKFI_02337 or NHGGOKFI_02617 or NHGGOKFI_02797 or NHGGOKFI_02969. MetaNetX MNXR100750.
- Hypoxanthine [extracellular space] <-> Hypoxanthine [periplasm]. Hypoxanthine transport via diffusion (extracellular to periplasm), encoded by NHGGOKFI_00014 or NHGGOKFI_00762 or NHGGOKFI_02337 or NHGGOKFI_02617 or NHGGOKFI_02797 or NHGGOKFI_02969 or NHGGOKFI_03023 or NHGGOKFI_03992. MetaNetX MNXR100749.
- H+ [extracellular space] <-> H+ [periplasm]. Proton transport via diffusion (extracellular to periplasm), encoded by NHGGOKFI_00014 or NHGGOKFI_00762 or NHGGOKFI_02337 or NHGGOKFI_02617 or NHGGOKFI_02797 or NHGGOKFI_02969 or NHGGOKFI_03023 or NHGGOKFI_03992. Rhea 34979, 34980; MetaNetX MNXR100765.
- Isocitrate [extracellular space] <-> Isocitrate [periplasm]. Citrate transport via diffusion extracellular to periplasm, encoded by NHGGOKFI_00014 or NHGGOKFI_00762 or NHGGOKFI_02617 or NHGGOKFI_02969. MetaNetX MNXR100788.
- L-Idonate [extracellular space] <-> L-Idonate [periplasm]. L-idonate transport via diffusion (extracellular to periplasm), encoded by NHGGOKFI_00014 or NHGGOKFI_00762 or NHGGOKFI_02337 or NHGGOKFI_02617 or NHGGOKFI_02797 or NHGGOKFI_02969. MetaNetX MNXR100804.
- L-Isoleucine [extracellular space] <-> L-Isoleucine [periplasm]. L-isoleucine transport via diffusion (extracellular to periplasm), encoded by NHGGOKFI_00014 or NHGGOKFI_00762 or NHGGOKFI_02337 or NHGGOKFI_02617 or NHGGOKFI_02797 or NHGGOKFI_02969 or NHGGOKFI_03023 or NHGGOKFI_03992. MetaNetX MNXR100824.
- IMP [extracellular space] <-> IMP [periplasm]. IMP transport via diffusion (extracellular to periplasm), encoded by NHGGOKFI_00014 or NHGGOKFI_00762 or NHGGOKFI_02337 or NHGGOKFI_02617 or NHGGOKFI_02797 or NHGGOKFI_02969. MetaNetX MNXR100831.
- Indole [extracellular space] <-> Indole [periplasm]. Indole transport via diffusion (extracellular to periplasm), encoded by NHGGOKFI_00014 or NHGGOKFI_00762 or NHGGOKFI_02337 or NHGGOKFI_02617 or NHGGOKFI_02797 or NHGGOKFI_02969. MetaNetX MNXR100836.
- Myo-Inositol [extracellular space] <-> Myo-Inositol [periplasm]. Inositol transport via diffusion (extracellular to periplasm), encoded by NHGGOKFI_00014 or NHGGOKFI_00762 or NHGGOKFI_02337 or NHGGOKFI_02617 or NHGGOKFI_02797 or NHGGOKFI_02969. Rhea 32867, 32868; MetaNetX MNXR100848.
- Isethionic acid [extracellular space] <-> Isethionic acid [periplasm]. Isethionate transport via diffusion (extracellular to periplasm), encoded by NHGGOKFI_00014 or NHGGOKFI_00762 or NHGGOKFI_02337 or NHGGOKFI_02617 or NHGGOKFI_02797 or NHGGOKFI_02969 or NHGGOKFI_03023 or NHGGOKFI_03992. MetaNetX MNXR100881.
- Potassium [extracellular space] <-> Potassium [periplasm]. Potassium transport via diffusion (extracellular to periplasm), encoded by NHGGOKFI_00014 or NHGGOKFI_00762 or NHGGOKFI_02337 or NHGGOKFI_02617 or NHGGOKFI_02797 or NHGGOKFI_02969 or NHGGOKFI_03023 or NHGGOKFI_03992. Rhea 29463, 29464; MetaNetX MNXR100950.
- L-alanine-D-glutamate [extracellular space] <-> L-alanine-D-glutamate [periplasm]. L-alanyl-D-glutamate transport via diffusion (extracellular to periplasm), encoded by NHGGOKFI_00014 or NHGGOKFI_02617 or NHGGOKFI_02969. Rhea 35127, 35128; MetaNetX MNXR101003.
- L-alanine-L-glutamate [extracellular space] <-> L-alanine-L-glutamate [periplasm]. L-alanyl-L-glutamate transport via diffusion (extracellular to periplasm), encoded by NHGGOKFI_00014 or NHGGOKFI_02617 or NHGGOKFI_02969. Rhea 35135, 35136; MetaNetX MNXR101005.
- Lactose [extracellular space] <-> Lactose [periplasm]. Lactose transport via diffusion (extracellular to periplasm), encoded by NHGGOKFI_00014 or NHGGOKFI_00762 or NHGGOKFI_02337 or NHGGOKFI_02617 or NHGGOKFI_02797 or NHGGOKFI_02969. MetaNetX MNXR101027.
- L-Leucine [extracellular space] <-> L-Leucine [periplasm]. L-leucine transport via diffusion (extracellular to periplasm), encoded by NHGGOKFI_00014 or NHGGOKFI_00762 or NHGGOKFI_02337 or NHGGOKFI_02617 or NHGGOKFI_02797 or NHGGOKFI_02969 or NHGGOKFI_03023 or NHGGOKFI_03992. MetaNetX MNXR101057.
- Lipoate [extracellular space] <-> Lipoate [periplasm]. Lipoate transport via diffusion (extracellular to periplasm), encoded by NHGGOKFI_00014 or NHGGOKFI_02617 or NHGGOKFI_02969. Rhea 29755, 29756; MetaNetX MNXR101092.
- L-Lysine [extracellular space] <-> L-Lysine [periplasm]. L-lysine transport via diffusion (extracellular to periplasm), encoded by NHGGOKFI_00014 or NHGGOKFI_00762 or NHGGOKFI_01839 or NHGGOKFI_02337 or NHGGOKFI_02617 or NHGGOKFI_02797 or NHGGOKFI_02969 or NHGGOKFI_03023 or NHGGOKFI_03992. MetaNetX MNXR101269.
- L-Lyxose [extracellular space] <-> L-Lyxose [periplasm]. L-Lyxose transport via diffusion (extracellular to periplasm), encoded by NHGGOKFI_00014 or NHGGOKFI_00762 or NHGGOKFI_02337 or NHGGOKFI_02617 or NHGGOKFI_02797 or NHGGOKFI_02969. MetaNetX MNXR101272.
- L-Lactate [extracellular space] <-> L-Lactate [periplasm]. L-lactate transport via diffusion (extracellular to periplasm), encoded by NHGGOKFI_00014 or NHGGOKFI_00762 or NHGGOKFI_02337 or NHGGOKFI_02617 or NHGGOKFI_02797 or NHGGOKFI_02969. Rhea 34987, 34988; MetaNetX MNXR100999.
- D-Malate [extracellular space] <-> D-Malate [periplasm]. D-Malate transport via diffusion (extracellular to periplasm), encoded by NHGGOKFI_00014 or NHGGOKFI_00762 or NHGGOKFI_02337 or NHGGOKFI_02617 or NHGGOKFI_02797 or NHGGOKFI_02969. MetaNetX MNXR101341.
- L-Malate [extracellular space] <-> L-Malate [periplasm]. Malate transport via diffusion (extracellular to periplasm), encoded by NHGGOKFI_00014 or NHGGOKFI_00762 or NHGGOKFI_02337 or NHGGOKFI_02617 or NHGGOKFI_02797 or NHGGOKFI_02969. MetaNetX MNXR101367.
- D-Mannose 6-phosphate [extracellular space] <-> D-Mannose 6-phosphate [periplasm]. Mannose 6-phosphate transport via diffusion (extracellular to periplasm), encoded by NHGGOKFI_00014 or NHGGOKFI_00762 or NHGGOKFI_02337 or NHGGOKFI_02617 or NHGGOKFI_02797 or NHGGOKFI_02969. MetaNetX MNXR101385.
- 2(alpha-D-Mannosyl)-D-glycerate [extracellular space] <-> 2(alpha-D-Mannosyl)-D-glycerate [periplasm]. 2-O-alpha-mannosyl-D-glycerate transport via diffusion (extracellular to periplasm), encoded by NHGGOKFI_00014 or NHGGOKFI_00762 or NHGGOKFI_02337 or NHGGOKFI_02617 or NHGGOKFI_02797 or NHGGOKFI_02969. MetaNetX MNXR101395.
- D-Mannose [extracellular space] <-> D-Mannose [periplasm]. D-mannose transport via diffusion (extracellular to periplasm), encoded by NHGGOKFI_00014 or NHGGOKFI_00762 or NHGGOKFI_02337 or NHGGOKFI_02617 or NHGGOKFI_02797 or NHGGOKFI_02969. MetaNetX MNXR101402.
- Melibiose [extracellular space] <-> Melibiose [periplasm]. Melibiose transport via diffusion (extracellular to periplasm), encoded by NHGGOKFI_00014 or NHGGOKFI_00762 or NHGGOKFI_02337 or NHGGOKFI_02617 or NHGGOKFI_02797 or NHGGOKFI_02969. MetaNetX MNXR138589.
- Methanol [extracellular space] <-> Methanol [periplasm]. Methanol transport via diffusion (extracellular to periplasm), encoded by NHGGOKFI_00014 or NHGGOKFI_02617 or NHGGOKFI_02969 or NHGGOKFI_03023 or NHGGOKFI_03992 (can also be spontaneous). Rhea 34871, 34872; MetaNetX MNXR101464.
- D-Methionine [extracellular space] <-> D-Methionine [periplasm]. D-methionine transport via diffusion (extracellular to periplasm), encoded by NHGGOKFI_00014 or NHGGOKFI_00762 or NHGGOKFI_02337 or NHGGOKFI_02617 or NHGGOKFI_02797 or NHGGOKFI_02969. Rhea 34911, 34912; MetaNetX MNXR101473.
- L-Methionine Sulfoxide [extracellular space] <-> L-Methionine Sulfoxide [periplasm]. L-methionine S-oxide diffusion (extracellular), encoded by NHGGOKFI_00014 or NHGGOKFI_00762 or NHGGOKFI_02337 or NHGGOKFI_02617 or NHGGOKFI_02797 or NHGGOKFI_02969. MetaNetX MNXR101483.

Subsystem: Transport, Outer Membrane Porin